guanosine nucleotides degradation I in an organism or community that the file does not name
Subsystem of filtered-Reactions.tbl (DriesClose/Validation-PaRMMoSaHN), a genome-scale metabolic model of an organism or community that the file does not name. It holds 15 reactions and 2 genes.

1. Adenosine 5'-monophosphate phosphohydrolase, EC 3.1.3.5
   H2O + AMP => Phosphate + Adenosine  (cytosol)
   Genes: KDHFCO_05215 or KDHFCO_07385

2. Cytidine-5'-monophosphate phosphohydrolase, EC 3.1.3.5
   H2O + CMP => Phosphate + Cytidine  (cytosol)
   Genes: KDHFCO_05215 or KDHFCO_07385

3. Uridine 5'-monophosphate phosphohydrolase, EC 3.1.3.5
   H2O + UMP => Phosphate + Uridine  (cytosol)
   Genes: KDHFCO_05215 or KDHFCO_07385

4. Inosine 5'-monophosphate phosphohydrolase, EC 3.1.3.5
   H2O + IMP => Phosphate + Inosine  (cytosol)
   Genes: KDHFCO_05215 or KDHFCO_07385

5. Guanosine 5'-monophosphate phosphohydrolase, EC 3.1.3.5
   H2O + GMP => Phosphate + Guanosine  (cytosol)
   Genes: KDHFCO_05215 or KDHFCO_07385

6. Thymidylate 5'-phosphohydrolase, EC 3.1.3.5
   H2O + dTMP => Phosphate + Thymidine  (cytosol)
   Genes: KDHFCO_05215 or KDHFCO_07385

7. 2'-Deoxycytidine 5'-monophosphate phosphohydrolase, EC 3.1.3.5
   H2O + dCMP => Phosphate + Deoxycytidine  (cytosol)
   Genes: KDHFCO_05215 or KDHFCO_07385

8. 2'-Deoxyguanosine 5'-monophosphate phosphohydrolase, EC 3.1.3.5
   H2O + dGMP => Phosphate + Deoxyguanosine  (cytosol)
   Genes: KDHFCO_05215 or KDHFCO_07385

9. 2'-Deoxyadenosine 5'-monophosphate phosphohydrolase, EC 3.1.3.5
   H2O + dAMP => Phosphate + Deoxyadenosine  (cytosol)
   Genes: KDHFCO_05215 or KDHFCO_07385

10. 2'-Deoxyuridine 5'-monophosphate phosphohydrolase, EC 3.1.3.5
   H2O + dUMP => Phosphate + Deoxyuridine  (cytosol)
   Genes: KDHFCO_05215 or KDHFCO_07385

11. Nicotinamide ribonucleotide phosphohydrolase, EC 3.1.3.5
   H2O + Nicotinamide ribonucleotide => Phosphate + N-Ribosylnicotinamide  (cytosol)
   Genes: KDHFCO_05215 or KDHFCO_07385

12. Xanthosine 5'-phosphate phosphohydrolase, EC 3.1.3.5
   H2O + XMP => Phosphate + Xanthosine  (cytosol)
   Genes: KDHFCO_05215 or KDHFCO_07385

13. Nicotinate D-ribonucleotide phosphohydrolase, EC 3.1.3.5
   H2O + Nicotinate ribonucleotide => Phosphate + Nicotinate D-ribonucleoside  (cytosol)
   Genes: KDHFCO_05215 or KDHFCO_07385

14. 5'-ribonucleotide phosphohydrolase, EC 3.1.3.5
   H2O + 5'-Ribonucleotide => Phosphate + H+ + Ribonucleoside  (cytosol)
   Genes: KDHFCO_05215 or KDHFCO_07385

15. 5'-nucleotidase (dIMP), EC 3.1.3.5
   H2O + dIMP => Phosphate + Deoxyinosine  (cytosol)
   Genes: KDHFCO_05215 or KDHFCO_07385

Genes: KDHFCO_05215, KDHFCO_07385